# Nucleotide metabolism - Saccharothrix camelliae
KEGG pathway scah01232
Organism: Saccharothrix camelliae (Prokaryotes > Bacteria > Actinomycetota > Saccharothrix)
Projected from a reference pathway through KEGG orthologs, so not all of it need apply to this organism.
Only part of this genome's gene assignments is listed here.
Class: Pathway map

Reactions:
* dUMP => dTMP. 5,10-Methylenetetrahydrofolate + dUMP + NADPH + H+ <=> Tetrahydrofolate + dTMP + NADP+ (R06613, EC 2.1.1.148). Catalysed by thymidylate synthase (FAD): thyX (AB0F89_15140).
* N6-(1,2-Dicarboxyethyl)-AMP => AMP. N6-(1,2-Dicarboxyethyl)-AMP <=> Fumarate + AMP (R01083, EC 4.3.2.2). Catalysed by adenylosuccinate lyase: purB (AB0F89_08425).
* Xanthosine 5'-phosphate => GMP. ATP + Xanthosine 5'-phosphate + Ammonia <=> AMP + Diphosphate + GMP (R01230, EC 6.3.5.2). Catalysed by GMP synthase (glutamine-hydrolysing): guaA (AB0F89_10535).
* Xanthosine 5'-phosphate => GMP. ATP + Xanthosine 5'-phosphate + L-Glutamine + H2O <=> AMP + Diphosphate + GMP + L-Glutamate (R01231, EC 6.3.5.2). Catalysed by GMP synthase (glutamine-hydrolysing): guaA.
* Hypoxanthine => IMP. IMP + Diphosphate <=> Hypoxanthine + 5-Phospho-alpha-D-ribose 1-diphosphate (R01132, EC 2.4.2.8). Catalysed by hypoxanthine phosphoribosyltransferase: hpt (AB0F89_05455).
* Guanine => GMP. GMP + Diphosphate <=> Guanine + 5-Phospho-alpha-D-ribose 1-diphosphate (R01229, EC 2.4.2.8). Catalysed by hypoxanthine phosphoribosyltransferase: hpt.
* dCTP => dUTP. dCTP + H2O <=> dUTP + Ammonia (R02325, EC 3.5.4.13). Catalysed by dCTP deaminase: dcd (AB0F89_08050).
* Xanthine => Xanthosine 5'-phosphate. Xanthosine 5'-phosphate + Diphosphate <=> Xanthine + 5-Phospho-alpha-D-ribose 1-diphosphate (R02142, EC 2.4.2.8). Catalysed by hypoxanthine phosphoribosyltransferase: hpt.
